ethanol degradation IV in an organism or community that the file does not name
Subsystem of GCA_003086385 (mjrimon/Sulfolobus-panGEM), a genome-scale metabolic model of an organism or community that the file does not name. It holds 3 reactions and 1 gene.
The model file names no subsystems; reactions are grouped by the subsystem or pathway that their identifiers have in BiGG, VMH, KEGG or MetaCyc, so a group may be only a fragment of its pathway.

reaction | equation | compartment | EC | gene rule | PMID
rxn00175_c0: Acetate:CoA ligase (AMP-forming) | ATP + CoA + Acetate => H+ + PPi + AMP + Acetyl-CoA | cytosol | 6.2.1.1 | gp_WP_062421136_1 | -
rxn00226_c0: ATP:acetate adenylyltransferase | ATP + Acetate => PPi + Acetyl adenylate | cytosol | 6.2.1.1 | gp_WP_062421136_1 | -
rxn00176_c0: acetyl adenylate:CoA acetyltransferase | CoA + Acetyl adenylate => H+ + AMP + Acetyl-CoA | cytosol | 6.2.1.1 | gp_WP_062421136_1 | -